AGORA 1.03 Bifidobacterium angulatum DSM 20098, a genome-scale metabolic model of Bifidobacterium angulatum DSM 20098: subsystems with one or two reactions

Aminobenzoate degradation
- 4-nitrophenyl phosphate(2-) + Water → proton + hydrogenphosphate + 4-Hydroxynitrobenzene, p-Nitrophenol in the cytosol. 4-Nitrophenyl phosphate phosphohydrolase, encoded by 518635.5.peg.1103.

Methane metabolism
- formaldehyde + D-ribulose 5-phosphate(2-) ⇌ D-arabino-6-Phospho-hex-3-ulose in the cytosol. D-arabino-3-Hexulose 6-phosphate formaldehyde-lyase, encoded by 518635.5.peg.1086.
- D-arabino-6-Phospho-hex-3-ulose ⇌ D-Fructose 6-phosphate in the cytosol. 6-phospho-3-hexuloisomerase, encoded by 518635.5.peg.1087.

Tropane, piperidine and pyridine alkaloid biosynthesis
- L-allysine → Water + proton + 1-piperideine-6-carboxylate in the cytosol. 2-Aminoadipate 6-semialdehyde (EC 1.2.1.31, 1.4.1.18), no gene assigned.

Fatty acid oxidation
- acyl carrier protein + Acetyl-CoA ⇌ Acetyl-ACP + Coenzyme A in the cytosol. Acetyl Coenzyme A Acp Transacylase (EC 2.3.1.-, 2.3.1.179, 2.3.1.180), no gene assigned.
- acyl carrier protein + Malonyl-CoA ⇌ Coenzyme A + Malonyl-[acyl-carrier protein] in the cytosol. Malonyl Coenzyme A-Acp Transacylase (EC 2.3.1.-, 2.3.1.0, 2.3.1.39), no gene assigned.

beta-Alanine metabolism
- L-glutamate(1-) + 3-oxopropanoate → 2-Oxoglutarate + beta-alanine in the cytosol. 3-Aminopropanoate:2-oxoglutarate aminotransferase, irreversible, no gene assigned.

Glutathione metabolism
- L-cysteinylglycine + Water → L-cysteine + Glycine in the cytosol. Alanyl Aminopeptidase (Cys-Gly) (EC 3.4.11.1, 3.4.11.2, 3.4.11.23), encoded by 518635.5.peg.509 or 518635.5.peg.608.

Biotin metabolism
- Biotinyl-5-AMP + Diphosphate → ATP + Biotin + proton in the cytosol. biotin-[acetyl-CoA-carboxylase] ligase, irreversible, encoded by 518635.5.peg.1403.
- Holocarboxylase (biotin covalent bound to Lys residue of apoC) + ATP + Bicarbonate → ADP + Carboxybiotin-carboxyl-carrier protein + proton + hydrogenphosphate in the cytosol. biotin-carboxyl-carrier-protein:carbon-dioxide ligase (ADP-forming), encoded by 518635.5.peg.1398 and 518635.5.peg.1403.

Nitrogen metabolism
- Carbamate + 2 proton ⇌ carbon dioxide + Ammonium in the cytosol. carbamate hydro-lyase, no gene assigned.

Benzoate degradation
- 2-Carboxy-2,5-dihydro-5-oxofuran-2-acetate + proton → 5-Oxo-4,5-dihydrofuran-2-acetate + carbon dioxide in the cytosol. 4-carboxymuconolactone decarboxylase (EC 4.1.1.44), encoded by 518635.5.peg.1568 or 518635.5.peg.880 or 518635.5.peg.907.

Heme synthesis
- Coproporphyrinogen III + 2 proton + O2 → 2 carbon dioxide + 2 Water + Protoporphyrinogen IX in the cytosol. Coproporphyrinogen Oxidase (O2 Required) (EC 1.3.3.3), encoded by 518635.5.peg.927.

Cholesterol metabolism
- Dimethylallyl diphosphate + Isopentenyl diphosphate → Geranyl diphosphate + Diphosphate in the cytosol. Dimethylallyltranstransferase (EC 2.5.1.1), encoded by 518635.5.peg.771.
- Geranyl diphosphate + Isopentenyl diphosphate → Farnesyl diphosphate + Diphosphate in the cytosol. Geranyltranstransferase (EC 2.5.1.10), encoded by 518635.5.peg.771.

Lipopolysaccharide biosynthesis
- hydrogenphosphate + Sucrose ⇌ D-Fructose + D-Glucose 1-phosphate in the cytosol. Glucosyltransferase IV, reversible, encoded by 518635.5.peg.416.

tRNA Charging
- ATP + L-glutamate(1-) + tRNA (Glu) → AMP + L-Glutamyl-tRNA(Glu) + Diphosphate in the cytosol. Glutamyl-tRNA synthetase (EC 6.1.1, 6.1.1.17, 6.1.1.24), encoded by 518635.5.peg.1530.

Tetrahydrobiopterin metabolism
- GTP + Water → 7,8-dihydroneopterin 3-triphosphate(4-) + Formate + proton in the cytosol. GTP Cyclohydrolase I (EC 3.5.4.16), encoded by 518635.5.peg.1555.

Miscellaneous
- carbon dioxide + Water ⇌ proton + Bicarbonate in the cytosol. Carboxylic Acid Dissociation, encoded by 518635.5.peg.318.

Glyoxylate and dicarboxylate metabolism
- proton + (S)-lactaldehyde + Nicotinamide adenine dinucleotide - reduced ⇌ (S)-propane-1,2-diol + Nicotinamide adenine dinucleotide in the cytosol. lacaldehyde reductase (S-propane-1,2-diol forming) (EC 1.1.1.77), encoded by 518635.5.peg.144.
- 2-phosphonatoglycolate(3-) + Water → glycolate + hydrogenphosphate in the cytosol. Phosphoglycolate Phosphatase (EC 3.1.3.18), encoded by 518635.5.peg.973.

Chloroalkane and chloroalkene degradation
- acetaldehyde + carbon dioxide → proton + 3-oxopropanoate in the cytosol. 3-oxopropanoate synthase, no gene assigned.

Oxidative phosphorylation
- Water + Diphosphate → proton + 2 hydrogenphosphate in the cytosol. Inorganic Diphosphatase (EC 3.6.1.1), encoded by 518635.5.peg.451.

Lipoate metabolism
- ATP + Lipoate ⇌ lipoyl-AMP(1-) + Diphosphate in the cytosol. RE1944 (EC 2.7.7.63, 6.3.1.20), encoded by 518635.5.peg.132.

Others
- 5-Hydroxyisourate + Water ⇌ (R)-Allantoin + carbon dioxide in the cytosol. RE3351C, no gene assigned.

Nucleotide sugar metabolism
- dTDP-glucose(2-) → dTDP-4-dehydro-6-deoxy-alpha-D-glucose(2-) + Water in the cytosol. DTDPglucose 4, 6-Dehydratase (EC 4.2.1.46), encoded by 518635.5.peg.111.

ROS detoxification
- Hydrogen peroxide + Reduced thioredoxin → 2 Water + Oxidized thioredoxin in the cytosol. hydrogen peroxide reductase (thioredoxin) (EC 1.11.1.15, 1.11.1.16), encoded by 518635.5.peg.142.

Sulfur metabolism
- proton + Nicotinamide adenine dinucleotide phosphate - reduced + Oxidized thioredoxin ⇌ Nicotinamide adenine dinucleotide phosphate + Reduced thioredoxin in the cytosol. Thioredoxin reductase (EC 1.8.1.9), encoded by 518635.5.peg.348.